SRR9220429.asm1 (Gibbons-Lab/2021_microbiome_course_data): Lipids
Organism: an organism or community that the file does not name
10 reactions and 12 genes.
The model file names no subsystems; reactions are grouped by the subsystem or pathway that their identifiers have in BiGG, VMH, KEGG or MetaCyc, so a group may be only a fragment of its pathway.

reaction | equation | compartment | EC | gene rule | PMID
ACACT5r_1: Acetyl CoA C acyltransferase  decanoyl CoA | Acetyl-CoA + Decanoyl CoA <=> 3-Oxododecanoyl-CoA + Coenzyme A | cytosol | 2.3.1.16 | k141_1626_81 | -
ACACT6r_1: Acetyl CoA C acyltransferase  dodecanoyl CoA | Acetyl-CoA + Dodecanoyl CoA n C120CoA <=> 3-Oxotetradecanoyl-CoA + Coenzyme A | cytosol | - | k141_1626_81 | -
ACOAD4_1: Acyl CoA dehydrogenase  decanoyl CoA | Decanoyl CoA + Nicotinamide adenine dinucleotide <=> Trans-Dec-2-enoyl-CoA + H+ + Nicotinamide adenine dinucleotide - reduced | cytosol | 1.3.99.3 | k141_501_97 | -
ACOAD5_1: Acyl CoA dehydrogenase  dodecanoyl CoA | Dodecanoyl CoA n C120CoA + Nicotinamide adenine dinucleotide <=> H+ + Nicotinamide adenine dinucleotide - reduced + Trans Dodec 2 enoyl CoA | cytosol | - | k141_501_97 | -
ECOAH5_1: 3 hydroxyacyl CoA dehydratase  3 hydroxydodecanoyl CoA | (S)-3-Hydroxydodecanoyl-CoA <=> H2O + Trans Dodec 2 enoyl CoA | cytosol | 4.2.1.17, 4.2.1.74 | k141_42_7 | -
ACOAD7: Acyl-CoA dehydrogenase (hexadecanoyl-CoA) | Nicotinamide adenine dinucleotide + Palmitoyl-CoA (n-C16:0CoA) <=> H+ + Trans-Hexadec-2-enoyl-CoA + Nicotinamide adenine dinucleotide - reduced | cytosol | - | k141_1765_115 or k141_501_97 | -
HACD1_1: 3 hydroxyacyl CoA dehydrogenase  acetoacetyl CoA | Acetoacetyl-CoA + H+ + Nicotinamide adenine dinucleotide - reduced <=> S 3 Hydroxybutyryl CoA + Nicotinamide adenine dinucleotide | cytosol | 1.1.1.35 | k141_42_9 | -
ECOAH1_1: 3 hydroxyacyl CoA dehydratase  3 hydroxybutanoyl CoA | S 3 Hydroxybutyryl CoA <=> Crotonoyl-CoA + H2O | cytosol | 4.2.1.150, 4.2.1.17, 4.2.1.55 | k141_42_7 | -
HACOADr: 3 hydroxyacyl CoA dehydrogenase | 3-Hydroxy-2-methylpropanoate + Nicotinamide adenine dinucleotide => H+ + S Methylmalonate semialdehyde + Nicotinamide adenine dinucleotide - reduced | cytosol | - | k141_42_9 | -
KAS2: B-ketoacyl synthetase (n-C14:0) | Acetyl-CoA + 17 H+ + 6 Malonyl CoA + 12 Nicotinamide adenine dinucleotide phosphate - reduced => 6 CO2 + 7 Coenzyme A + 5 H2O + 12 Nicotinamide adenine dinucleotide phosphate + Tetradecanoate (n-C14:0) | cytosol | 2.3.1.41 | (k141_1610_53 and k141_477_2 and k141_644_61 and k141_644_63 and k141_644_64) or (k141_1840_97 and k141_2322_40 and k141_477_2 and k141_644_61 and k141_644_63 and k141_644_64) | -

Genes: k141_1626_81, k141_501_97, k141_1765_115, k141_42_7, k141_42_9, k141_1610_53, k141_477_2, k141_644_61, k141_644_63, k141_644_64, k141_1840_97, k141_2322_40